47678.1147 (emmamglass/PATHGENN): Glucosinolate biosynthesis
Organism: Bacteroides caccae
6 reactions and 1 gene.
The model file names no subsystems; reactions are grouped by the subsystem or pathway that their identifiers have in BiGG, VMH, KEGG or MetaCyc, so a group may be only a fragment of its pathway.
The model names genes by KEGG entries, such as bcac:CGC64_17210. These are probably homologs, not this organism's own genes.

reaction | equation | compartment | EC | gene rule | PMID
2-(2'-methylthio)ethylmalate hydroxymutase | 2-(2'-Methylthio)ethylmalate <=> 3-(2'-Methylthio)ethylmalate | cytosol | 5.4.4.- | bcac:CGC64_17210 | -
2-(3'-methylthio)heptylmalate hydroxymutase | 2-(7'-Methylthio)heptylmalate <=> 3-(7'-Methylthio)heptylmalate | cytosol | 5.4.4.- | bcac:CGC64_17210 | -
2-(3'-methylthio)butylmalate hydroxymutase | 2-(4'-Methylthio)butylmalate <=> 3-(4'-Methylthio)butylmalate | cytosol | 5.4.4.- | bcac:CGC64_17210 | -
2-(3'-methylthio)pentylmalate hydroxymutase | 2-(5'-Methylthio)pentylmalate <=> 3-(5'-Methylthio)pentylmalate | cytosol | 5.4.4.- | bcac:CGC64_17210 | -
2-(3'-methylthio)hexylmalate hydroxymutase | 2-(6'-Methylthio)hexylmalate <=> 3-(6'-Methylthio)hexylmalate | cytosol | 5.4.4.- | bcac:CGC64_17210 | -
2-(3'-methylthio)propylmalate hydroxymutase | 2-(3'-Methylthio)propylmalate <=> 3-(3'-Methylthio)propylmalate | cytosol | 5.4.4.- | bcac:CGC64_17210 | -